1033730.6 (emmamglass/ProbioticsAndWomensHealth): Starch and sucrose metabolism
Organism: Aeromicrobium massiliense JC14
13 reactions and 25 genes.
The model file names no subsystems; reactions are grouped by the subsystem or pathway that their identifiers have in BiGG, VMH, KEGG or MetaCyc, so a group may be only a fragment of its pathway.
Gene identifiers with a prefix, such as aeb:C6I20_10190, appear to be sequence matches in KEGG and can belong to other species.

- Maltose + ATP <-> 4-O-alpha-D-glucopyranosyl-1-O-phosphonato-alpha-D-glucopyranose + ADP + H+ in the cytosol. ATP:alpha-maltose 1-phosphotransferase (EC 2.7.1.175), encoded by aeb:C6I20_10190 or ica:Intca_2401.
- D-Glucoside + H2O <-> ROH + D-Glucose in the cytosol. D-Glucoside glucohydrolase (EC 3.2.1.21), encoded by muz:H4N58_13140 or now:GBF35_11770 or lxl:KDY119_00151 or aez:C3E78_11205 or mvd:AWU67_02560 or noi:FCL41_02835 or noa:BKM31_32915 or kra:Krad_2741.
- CELB + H2O <-> 2 beta-D-Glucose in the cytosol. Cellobiose Glucohydrolase (EC 3.2.1.21), encoded by muz:H4N58_13140 or now:GBF35_11770 or lxl:KDY119_00151 or aez:C3E78_11205 or mvd:AWU67_02560 or noi:FCL41_02835 or noa:BKM31_32915 or kra:Krad_2741.
- H2O + Maltose <-> 2 ALPHA-D-GLUCOSE in the cytosol. maltose glucohydrolase (EC 3.2.1.20), encoded by aef:GEV26_05335 or dco:SAMEA4475696_1400 or pbu:L21SP3_01632.
- beta-D-Glucose 1-phosphate + ALPHA-D-GLUCOSE -> TRHL + Phosphate in the cytosol. Alpha,Alpha-Trehalose:Orthophosphate Beta-D-Glucosyltransferase (EC 2.4.1.64), encoded by bii:BINDI_0106 or aer:AERYTH_16125.
- Maltose <-> TRHL in the cytosol. Maltose alpha-D-glucosylmutase (EC 5.4.99.16), encoded by amyc:CU254_21995.
- Trehalose 6-phosphate + H2O <-> Phosphate + TRHL in the cytosol. R06228 (EC 3.1.3.12), encoded by aez:C3E78_03215 or cmq:B840_10780.
- H2O + Sucrose <-> ALPHA-D-GLUCOSE + FRUCTOSE in the cytosol. R06088 (EC 3.2.1.20, 3.2.1.26, 3.2.1.48), encoded by aef:GEV26_05335 or dco:SAMEA4475696_1400 or pbu:L21SP3_01632.
- FRUCTOSE + ATP <-> ADP + H+ + 6-O-phosphonato-beta-D-fructofuranose in the cytosol. Hexokinase (EC 2.7.1.1, 2.7.1.4), encoded by cry:B7495_17155.
- beta-D-Glucose 1-phosphate <-> beta-D-Glucose 6-phosphate in the cytosol. beta-D-Glucose 1-phosphate 1,6-phosphomutase (EC 5.4.2.6), encoded by tbh:Tbon_00840.
- Glucose-1-phosphate + Amylose <-> Phosphate + Starch in the cytosol. 1,4-alpha-D-Glucan:orthophosphate alpha-D-glucosyltransferase (EC 2.4.1.1), encoded by mlu:Mlut_11750 or mhi:Mhar_1198 or aer:AERYTH_16135.
- UDPglucuronate <-> UDPgalacturonate in the cytosol. UDP glucuronic epimerase (EC 5.1.3.6), encoded by deo:CAY53_10930.
- UDP-glucose + 6-O-phosphonato-alpha-D-glucopyranose <-> UDP + Trehalose 6-phosphate in the cytosol. Udpglucose:D-Glucose-6-Phosphate 1-Alpha-D-Glucosyltransferase, Nucleus (EC 2.4.1.15), encoded by aeb:C6I20_12820.